One subsystem of Model Exported from COBRA Toolbox (davissineath/oncovirus-hpv), a genome-scale metabolic model of an organism or community that the file does not name: 5 reactions and 1 gene.
The model file names no subsystems; reactions are grouped by the subsystem or pathway that their identifiers have in BiGG, VMH, KEGG or MetaCyc, so a group may be only a fragment of its pathway.

- 3-methylbut-2-enoyl-CoA(4-) + glycine <-> 3-methylcrotonyl glycine + coenzyme A(4-) + proton in the mitochondrion. RE2111, encoded by HGNC:13734.
- arachidonoyl-CoA(4-) + glycine <-> N-arachidonoylglycinate + coenzyme A(4-) + proton in the mitochondrion. RE2117, encoded by HGNC:13734.
- glycine + isovaleryl-CoA(4-) <-> N-isovalerylglycine + coenzyme A(4-) + proton in the mitochondrion. RE2427 (EC 2.3.1.13), encoded by HGNC:13734.
- 2-methylbutanoyl-CoA(4-) + glycine <-> 2-methylbutyrylglycine + coenzyme A(4-) + proton in the mitochondrion. RE2428, encoded by HGNC:13734.
- glycine + isobutyryl-CoA(4-) <-> N-isobutyrylglycine + coenzyme A(4-) + proton in the mitochondrion. RE2429, encoded by HGNC:13734.

Subsystem: Glycine, serine, alanine, and threonine metabolism